# 2-Oxocarboxylic acid metabolism - Paenibacillus glycanilyticus DQ-1
KEGG pathway pgly01210
Organism: Paenibacillus glycanilyticus DQ-1
The steps and any description are KEGG's general ones. This genome's genes are matched to them by orthology.
Only part of this genome's gene assignments is listed here.
Class: Pathway map

2-Oxocarboxylic acids, also called 2-oxo acids and alpha-keto acids, are the most elementary set of metabolites that includes pyruvate (2-oxopropanoate), 2-oxobutanoate, oxaloacetate (2-oxosuccinate) and 2-oxoglutarate. This diagram illustrates the architecture of chain extension and modification reaction modules for 2-oxocarboxylic acids. The chain extension module RM001 is a tricarboxylic pathway where acetyl-CoA derived carbon is used to extend the chain length by one. The chain modification modules RM002 (including RM032) and RM033, together with a reductive amination step (RC00006 or RC00036), generate basic and branched-chain amino acids, respectively. The modification module RM030 is used in the biosynthesis of glucosinolates, a class of plant secondary metabolites, for conversion to oxime followed by addition of thio-glucose moiety. Furthermore, the chain extension from 2-oxoadipate to 2-oxosuberate is followed by coenzyme B biosynthesis in methonogenic archaea.

## Reactions
Pyruvate => (S)-2-Acetolactate. (S)-2-Acetolactate + CO2 <=> 2 Pyruvate (R00226, EC 2.2.1.6). Catalysed by acetolactate synthase I/III small subunit: ilvN (ACR9FF_06860), ilvN (ACR9FF_14450).
2-Oxobutanoate => (S)-2-Aceto-2-hydroxybutanoate. Pyruvate + 2-Oxobutanoate <=> (S)-2-Aceto-2-hydroxybutanoate + CO2 (R08648, EC 2.2.1.6). Catalysed by acetolactate synthase I/III small subunit: ilvN.
N-Acetyl-L-glutamate => N-Acetyl-L-glutamate 5-phosphate. ATP + N-Acetyl-L-glutamate <=> ADP + N-Acetyl-L-glutamate 5-phosphate (R02649, EC 2.7.2.8). Catalysed by acetylglutamate kinase: argB (ACR9FF_27990).
N-Acetyl-L-glutamate 5-phosphate => N-Acetyl-L-glutamate 5-semialdehyde. N-Acetyl-L-glutamate 5-semialdehyde + Orthophosphate + NADP+ <=> N-Acetyl-L-glutamate 5-phosphate + NADPH + H+ (R03443, EC 1.2.1.38). Catalysed by N-acetyl-gamma-glutamyl-phosphate reductase: argC (ACR9FF_17640), argC (ACR9FF_28000).
2-Oxoglutarate => Succinyl-CoA. 2-Oxoglutarate + CoA + NAD+ <=> Succinyl-CoA + CO2 + NADH + H+ (R08549, EC 1.2.1.105). Catalysed by dihydrolipoyl dehydrogenase: lpdA (ACR9FF_06050), lpdA (ACR9FF_11400), lpdA (ACR9FF_13125); 2-oxoglutarate dehydrogenase E2 component (dihydrolipoamide succinyltransferase): odhB (ACR9FF_23145).
2-Oxoadipate => Glutaryl-CoA. 2-Oxoadipate + CoA + NAD+ <=> Glutaryl-CoA + CO2 + NADH + H+ (R01933, EC 1.2.1.-). Catalysed by dihydrolipoyl dehydrogenase: lpdA; 2-oxoglutarate dehydrogenase E2 component (dihydrolipoamide succinyltransferase): odhB.
Pyruvate => Acetyl-CoA. Pyruvate + CoA + NAD+ <=> Acetyl-CoA + CO2 + NADH + H+ (R00209, EC 1.2.1.104). Catalysed by dihydrolipoyl dehydrogenase: lpdA.
3-Methyl-2-oxobutanoic acid => 2-Methylpropanoyl-CoA. 3-Methyl-2-oxobutanoic acid + CoA + NAD+ <=> 2-Methylpropanoyl-CoA + CO2 + NADH + H+ (R01210, EC 1.2.1.25). Catalysed by dihydrolipoyl dehydrogenase: lpdA.
(S)-3-Methyl-2-oxopentanoic acid => (S)-2-Methylbutanoyl-CoA. (S)-3-Methyl-2-oxopentanoic acid + CoA + NAD+ <=> (S)-2-Methylbutanoyl-CoA + CO2 + NADH + H+ (R03171, EC 1.2.1.25). Catalysed by dihydrolipoyl dehydrogenase: lpdA.
4-Methyl-2-oxopentanoate => 3-Methylbutanoyl-CoA. 4-Methyl-2-oxopentanoate + CoA + NAD+ <=> 3-Methylbutanoyl-CoA + CO2 + NADH + H+ (R01651, EC 1.2.1.25). Catalysed by dihydrolipoyl dehydrogenase: lpdA.

## Modules complete in this genome
Citrate cycle, second carbon oxidation, 2-oxoglutarate => oxaloacetate (M00011)
